lgmncmodiMM904_NADcorrected_1127_MTHFDi (tlawrence3/Tasmanian-Devil): Phospholipid Metabolism
Organism: Saccharomyces cerevisiae S288C
3 reactions and 2 genes.
The model file names no subsystems; reactions are grouped by the subsystem or pathway that their identifiers have in BiGG, VMH, KEGG or MetaCyc, so a group may be only a fragment of its pathway.

- Phosphatidylcholine yeast specific → Choline + Phosphatidate yeast specific in the cytosol. Phospholipase D  yeast specific, encoded by SPO14.
- myo Inositol hexakisphosphate → 5 Diphosphoinositol pentakisphosphate in the cytosol. 5 diphosphoinositol 1 2 3 4 6 pentakisphosphate synthase (EC 2.7.4.21), encoded by KCS1.
- 1D myo Inositol 1 3 4 5 6 pentakisphosphate → Diphosphoinositol_tetrakisphosphate in the cytosol. Diphosphoinositol 1 3 4 6 tetrakisphosphate synthase, encoded by KCS1.